One subsystem of rhtoGEM (SysBioChalmers/workshops), a genome-scale metabolic model of Rhodotorula toruloides: 3 reactions and 3 genes.

1. 2-aceto-2-hydroxybutanoate synthase, EC 2.2.1.6
   2-oxobutanoate + H+ + pyruvate => (S)-2-acetyl-2-hydroxybutanoate + CO2  (mitochondrion)
   Genes: (RHTO_03988 and RHTO_03298) or RHTO_03298
   Note: Included by getModelFromHomology

2. 3-isopropylmalate dehydrogenase, EC 1.1.1.85
   (2R,3S)-3-isopropylmalate + NAD => (2S)-2-isopropyl-3-oxosuccinate + H+ + NADH  (cytoplasm)
   Genes: RHTO_07196
   Note: Included by getModelFromHomology

3. acetolactate synthase, EC 2.2.1.6
   H+ + 2 pyruvate => 2-acetyllactic acid + CO2  (mitochondrion)
   Genes: (RHTO_03988 and RHTO_03298) or RHTO_03298
   Note: Included by getModelFromHomology

Genes: RHTO_03988, RHTO_03298, RHTO_07196

Subsystem: C5-Branched dibasic acid metabolism